Valine, Leucine, and Isoleucine Metabolism in Komagataella pastoris
Subsystem of Pichia pastoris GEM model (Ampholyt/ppa-yli-comparison), a genome-scale metabolic model of Komagataella pastoris. It holds 50 reactions.

1. isoleucine transaminase, mitochondrial, EC 2.6.1.42
   2-Oxoglutarate + L-Isoleucine <-> L-Glutamate + (S)-3-Methyl-2-oxopentanoate  (mitochondria)

2. 3-methyl-2-oxobutanoate dehydrogenase
   3 H+ + Thiamine diphosphate + (S)-3-Methyl-2-oxopentanoate <-> CO2 + 2-Methyl-1-hydroxybutyl-ThPP  (mitochondria)

3. 3-methyl-2-oxobutanoate dehydrogenase (2-methylpropanoyl-transferring)
   Lipoamide + 2-Methyl-1-hydroxybutyl-ThPP <-> 2 H+ + Thiamine diphosphate + [Dihydrolipoyllysine-residue (2-methylpropanoyl)transferase] S-(2-methylbutanoyl)dihydrolipoyllysine  (mitochondria)

4. (S)-2-methylbutanoyl-CoA:enzyme N6-(dihydrolipoyl)lysine S-(2-methylbutanoyl)transferase
   CoA + [Dihydrolipoyllysine-residue (2-methylpropanoyl)transferase] S-(2-methylbutanoyl)dihydrolipoyllysine <-> Dihydrolipoamide + (S)-2-Methylbutanoyl-CoA  (mitochondria)

5. (S)-2-methylbutanoyl-CoA:acceptor 2,3-oxidoreductase
   NAD+ + (S)-2-Methylbutanoyl-CoA <-> H+ + NADH + 2-Methylbut-2-enoyl-CoA  (mitochondria)

6. 2-Methylprop-2-enoyl-CoA (2-Methylbut-2-enoyl-CoA), EC 4.2.1.17
   H2O + 2-Methylbut-2-enoyl-CoA <-> (2S,3S)-3-Hydroxy-2-methylbutanoyl-CoA  (mitochondria)

7. 3-hydroxyacyl-CoA dehydrogenase (2-Methylacetoacetyl-CoA), mitochondrial, EC 1.1.1.178, 1.1.1.35
   NAD+ + (2S,3S)-3-Hydroxy-2-methylbutanoyl-CoA <-> H+ + NADH + 2-Methylacetoacetyl-CoA  (mitochondria)

8. acetyl-CoA C-acetyltransferase, mitochondrial, EC 2.3.1.16, 2.3.1.9
   CoA + 2-Methylacetoacetyl-CoA <-> Acetyl-CoA + Propanoyl-CoA  (mitochondria)

9. 2-isopropylmalate synthase, mitochondrial, EC 2.3.3.13
   H2O + Acetyl-CoA + 3-Methyl-2-oxobutanoate <-> H+ + CoA + 3-Carboxy-3-hydroxy-4-methylpentanoate  (mitochondria)

10. hydroxymethylglutaryl-CoA lyase, EC 4.1.3.4
   Hydroxymethylglutaryl-CoA <-> Acetyl-CoA + Acetoacetate  (mitochondria)

11. (S)-Methylmalonate semialdehyde:NAD+ oxidoreductase (CoA-propanoylating), EC 1.2.1.27
   NAD+ + CoA + (S)-Methylmalonate semialdehyde <-> CO2 + NADH + Propanoyl-CoA  (mitochondria)

12. 3-Methyl-2-oxobutanoate:lipoamide oxidoreductase(decarboxylating and acceptor-2-methylpropanoylating)
   CoA + [Dihydrolipoyllysine-residue (2-methylpropanoyl)transferase] S-(2-methylpropanoyl)dihydrolipoyllysine <-> Dihydrolipoamide + 2-Methylpropanoyl-CoA  (mitochondria)

13. 3-methylbutanoyl-CoA:enzyme N6-(dihydrolipoyl)lysine S-(3-methylbutanoyl)transferase
   CoA + [Dihydrolipoyllysine-residue (2-methylpropanoyl)transferase] S-(3-methylbutanoyl)dihydrolipoyllysine <-> Dihydrolipoamide + 3-Methylbutanoyl-CoA  (mitochondria)

14. acyl-CoA dehydrogenase (isovaleryl-CoA), mitochondrial, EC 1.3.8.4, 1.3.8.7, 1.3.99.10
   NAD+ + 3-Methylbutanoyl-CoA <-> H+ + NADH + 3-Methylcrotonyl-CoA  (mitochondria)

15. methylcrotonoyl-CoA carboxylase, mitochondrial, EC 6.4.1.4
   ATP + Bicarbonate + 3-Methylcrotonyl-CoA <-> H+ + Phosphate + ADP + 3-Methylglutaconyl-CoA  (mitochondria)

16. methylglutaconyl-CoA hydratase (reversible), mitochondrial, EC 4.2.1.18
   H2O + 3-Methylglutaconyl-CoA <-> Hydroxymethylglutaryl-CoA  (mitochondria)

17. acyl-CoA dehydrogenase (isobutyryl-CoA), mitochondrial, EC 1.3.8, 1.3.99.3
   NAD+ + 2-Methylpropanoyl-CoA <-> H+ + NADH + 2-Methylprop-2-enoyl-CoA  (mitochondria)

18. 3-hydroxyacyl-CoA dehydratase (3-hydroxyisobutyryl-CoA) (mitochondria), EC 4.2.1.17
   H2O + 2-Methylprop-2-enoyl-CoA <-> (S)-3-Hydroxyisobutyryl-CoA  (mitochondria)

19. 3-hydroxyisobutyryl-CoA hydrolase, mitochondrial, EC 3.1.2.4
   H2O + (S)-3-Hydroxyisobutyryl-CoA <-> H+ + CoA + (S)-3-Hydroxyisobutyrate  (mitochondria)

20. 3-hydroxyisobutyrate dehydrogenase, mitochondrial, EC 1.1.1.31
   NAD+ + (S)-3-Hydroxyisobutyrate <-> H+ + NADH + (S)-Methylmalonate semialdehyde  (mitochondria)

21. 3-Methyl-2-oxobutanoate:lipoamide oxidoreductase(decarboxylating and acceptor-2-methylpropanoylating)
   2 H+ + Thiamine diphosphate + 3-Methyl-2-oxobutanoate <-> CO2 + 2-Methyl-1-hydroxypropyl-ThPP  (mitochondria)

22. 3-Methyl-2-oxobutanoate:lipoamide oxidoreductase(decarboxylating and acceptor-2-methylpropanoylating)
   Lipoamide + 2-Methyl-1-hydroxypropyl-ThPP <-> H+ + Thiamine diphosphate + [Dihydrolipoyllysine-residue (2-methylpropanoyl)transferase] S-(2-methylpropanoyl)dihydrolipoyllysine  (mitochondria)

23. 2-Acetolactate pyruvate-lyase (carboxylating)
   Pyruvate + 2-(alpha-Hydroxyethyl)thiamine diphosphate <-> Thiamine diphosphate + (S)-2-Acetolactate  (mitochondria)

24. acetolactate synthase, mitochondrial, EC 2.2.1.6
   H+ + 2 Pyruvate <-> CO2 + (S)-2-Acetolactate  (mitochondria)

25. acetohydroxy acid isomeroreductase, mitochondrial, EC 1.1.1.383, 1.1.1.86
   H+ + NADPH + (S)-2-Acetolactate <-> NADP + 2,3-Dihydroxy-3-methylbutanoate  (mitochondria)

26. dihydroxy-acid dehydratase (2,3-dihydroxy-3-methylbutanoate), mitochondrial, EC 4.2.1.9
   2,3-Dihydroxy-3-methylbutanoate <-> H2O + 3-Methyl-2-oxobutanoate  (mitochondria)

27. valine transaminase, mitochondiral, EC 2.6.1.42, 2.6.1.6
   2-Oxoglutarate + L-Valine <-> L-Glutamate + 3-Methyl-2-oxobutanoate  (mitochondria)

28. leucine transaminase, mitochondrial, EC 2.6.1.42, 2.6.1.6, 2.6.1.67
   2-Oxoglutarate + L-Leucine <-> L-Glutamate + 4-Methyl-2-oxopentanoate  (mitochondria)

29. 2-oxo-4-methyl-3-carboxypentanoate decarboxylation, EC 1.1.1.85
   H+ + 3-Carboxy-4-methyl-2-oxopentanoate <-> CO2 + 4-Methyl-2-oxopentanoate  (mitochondria)

30. 3-methyl-2-oxobutanoate dehydrogenase
   3 H+ + Thiamine diphosphate + 4-Methyl-2-oxopentanoate <-> CO2 + 3-Methyl-1-hydroxybutyl-ThPP  (mitochondria)

31. 3-methyl-2-oxobutanoate dehydrogenase
   Lipoamide + 3-Methyl-1-hydroxybutyl-ThPP <-> 2 H+ + Thiamine diphosphate + [Dihydrolipoyllysine-residue (2-methylpropanoyl)transferase] S-(3-methylbutanoyl)dihydrolipoyllysine  (mitochondria)

32. (S)-2-Aceto-2-hydroxybutanoate pyruvate-lyase (carboxylating)
   2-(alpha-Hydroxyethyl)thiamine diphosphate + 2-Oxobutanoate <-> Thiamine diphosphate + (S)-2-Aceto-2-hydroxybutanoate  (mitochondria)

33. (R)-2,3-Dihydroxy-3-methylpentanoate:NADP+ oxidoreductase
   (S)-2-Aceto-2-hydroxybutanoate <-> (R)-3-Hydroxy-3-methyl-2-oxopentanoate  (mitochondria)

34. (R)-2,3-Dihydroxy-3-methylpentanoate:NADP+ oxidoreductase
   H+ + NADPH + (R)-3-Hydroxy-3-methyl-2-oxopentanoate <-> NADP + (R)-2,3-Dihydroxy-3-methylpentanoate  (mitochondria)

35. dihydroxy-acid dehydratase (2,3-dihydroxy-3-methylpentanoate), mitochondrial, EC 4.2.1.9
   (R)-2,3-Dihydroxy-3-methylpentanoate <-> H2O + (S)-3-Methyl-2-oxopentanoate  (mitochondria)

36. Dihydroxy-acid dehydratase (2,3-dihydroxy-3-methylpentanoate), EC 4.2.1.9
   (R)-2,3-Dihydroxy-3-methylpentanoate <-> H2O + (S)-3-Methyl-2-oxopentanoate  (cytosol)

37. isoleucine transaminase, EC 2.6.1.42
   2-Oxoglutarate + L-Isoleucine <-> L-Glutamate + (S)-3-Methyl-2-oxopentanoate  (cytosol)

38. 3-Methyl-2-oxopentanoate decarboxylase, EC 4.1.1.72
   H+ + (S)-3-Methyl-2-oxopentanoate <-> CO2 + 2-Methylbutanal  (cytosol)

39. leucine transaminase, EC 2.6.1.42, 2.6.1.6, 2.6.1.67
   2-Oxoglutarate + L-Leucine <-> L-Glutamate + 4-Methyl-2-oxopentanoate  (cytosol)

40. 2-Oxo-4-methyl-3-carboxypentanoate decarboxylation, EC 1.1.1.85
   H+ + 3-Carboxy-4-methyl-2-oxopentanoate <-> CO2 + 4-Methyl-2-oxopentanoate  (cytosol)

41. valine transaminase, EC 2.6.1.42, 2.6.1.6
   2-Oxoglutarate + L-Valine <-> L-Glutamate + 3-Methyl-2-oxobutanoate  (cytosol)

42. Valine-pyruvate aminotransferase
   Pyruvate + L-Valine <-> L-Alanine + 3-Methyl-2-oxobutanoate  (cytosol)

43. 2-isopropylmalate synthase, EC 2.3.3.13
   H2O + Acetyl-CoA + 3-Methyl-2-oxobutanoate <-> H+ + CoA + 3-Carboxy-3-hydroxy-4-methylpentanoate  (cytosol)

44. 2-isopropylmalate hydratase, EC 4.2.1.33
   H2O + 2-Isopropylmaleate <-> 3-Carboxy-3-hydroxy-4-methylpentanoate  (cytosol)

45. D-citramalate synthase
   H2O + Pyruvate + Acetyl-CoA <-> H+ + CoA + (R)-2-Methylmalate  (cytosol)

46. (R)-2-Methylmalate hydro-lyase
   (R)-2-Methylmalate <-> H2O + Citraconate  (cytosol)

47. 3-isopropylmalate/(R)-2-methylmalate dehydratase
   H2O + Citraconate <-> D-erythro-3-Methylmalate  (cytosol)

48. (2R,3S)-3-methylmalate:NAD+ oxidoreductase
   NAD+ + D-erythro-3-Methylmalate <-> CO2 + NADH + 2-Oxobutanoate  (cytosol)

49. 3-isopropylmalate dehydrogenase, EC 1.1.1.85
   NAD+ + 3-Carboxy-2-hydroxy-4-methylpentanoate <-> H+ + NADH + 3-Carboxy-4-methyl-2-oxopentanoate  (cytosol)

50. 3-isopropylmalate dehydratase, EC 4.2.1.33
   3-Carboxy-2-hydroxy-4-methylpentanoate <-> H2O + 2-Isopropylmaleate  (cytosol)